Organism: Escherichia coli (strain SMS-3-5 / SECEC)
Category: Metabolite Pathway / Metabolic
Propagated by homology from SMP0631275

Summary:
Phospholipids are membrane components in E. coli. The major phospholipids of E. coli are phosphatidylethanolamine, phosphatidylglycerol, and cardiolipin. All phospholipids contain sn-glycerol-3-phosphate esterified with fatty acids at the sn-1 and sn-2 positions. The reaction starts from a glycerone phosphate (dihydroxyacetone phosphate) produced in glycolysis. The glycerone phosphate is transformed into an sn-glycerol 3-phosphate (glycerol 3 phosphate) by NADPH-driven glycerol-3-phosphate dehydrogenase. sn-Glycerol 3-phosphate is transformed to a 1-acyl-sn-glycerol 3-phosphate (lysophosphatidic acid). This can be achieved by an sn-glycerol-3-phosphate acyltransferase that interacts either with a long-chain acyl-CoA or with an acyl-[acp]. The 1-acyl-sn-glycerol 3-phosphate is transformed into a 1,2-diacyl-sn-glycerol 3-phosphate (phosphatidic acid) through a 1-acylglycerol-3-phosphate O-acyltransferase. This compound is then converted into a CPD-diacylglycerol through a CTP phosphatidate cytididyltransferase. CPD-diacylglycerol can be transformed either into an L-1-phosphatidylserine or an L-1-phosphatidylglycerol-phosphate through a phosphatidylserine synthase or a phosphatidylglycerophosphate synthase, respectively. The L-1-phosphatidylserine transforms into L-1-phosphatidylethanolamine through a phosphatidylserine decarboxylase. On the other hand, L-1-phosphatidylglycerol-phosphate gets transformed into an L-1-phosphatidyl-glycerol through a phosphatidylglycerophosphatase. These 2 products combine to produce a cardiolipin and an ethanolamine. The L-1 phosphatidyl-glycerol can also interact with cardiolipin synthase resulting in a glycerol and a cardiolipin.

References:
PMID 18708504

Pathway: Cardiolipin Biosynthesis CL(10:0(3-OH)/15:0/10:0(3-OH)/15:0) (SMP0668994)